One subsystem of Stanieria-Cyanosphaera (paromita98/RECONSTRUCTION-OF-GENOME-SCALE-METABOLIC-MODEL), a genome-scale metabolic model of Stanieria cyanosphaera: 4 reactions.

reaction | equation | compartment | EC | gene rule | PMID
3beta-hydroxycholanate 3-dehydrogenase (NAD+) forming isoLCA | NAD + Isolithocholate <=> H+ + NADH + 3-Oxo-5beta-cholanate | cytosol | 1.1.1.391 | - | -
3beta-hydroxycholanate 3-dehydrogenase (NADP+) forming isoLCA | NADP + Isolithocholate <=> H+ + NADPH + 3-Oxo-5beta-cholanate | cytosol | 1.1.1.393 | - | -
3beta-hydroxycholanate 3-dehydrogenase (NAD+) forming isoDCA | NAD + 3beta,12alpha-dihydroxy-5beta-cholan-24-oate <=> H+ + NADH + (5beta,12alpha)-12-hydroxy-3-oxocholan-24-oate | cytosol | - | - | -
3beta-hydroxycholanate 3-dehydrogenase (NADP+) forming isoDCA | NADP + 3beta,12alpha-dihydroxy-5beta-cholan-24-oate <=> H+ + NADPH + (5beta,12alpha)-12-hydroxy-3-oxocholan-24-oate | cytosol | 1.1.1.393 | - | -

Subsystem: brassinolide biosynthesis I